AGORA2 Mycobacterium abscessus 5S 0422: Vitamin B12 metabolism
Organism: Mycobacterium abscessus 5S 0422
31 reactions and 23 genes.
Reactions are grouped by the subsystem they have in other AGORA2 strains.

- ATP + Cobinamide + proton <-> Adenosyl cobinamide + triphosphate(5-) in the cytoplasm. Cobinamide adenyltransferase (EC 2.5.1.17), encoded by HK05_RS09990. MetaNetX MNXR81868.
- Adenosyl cobinamide + ATP -> Adenosyl cobinamide phosphate + ADP + proton in the cytoplasm. Adenosyl cobinamide kinase (EC 2.7.1.156), encoded by HK05_RS16870. MetaNetX MNXR81559.
- Adenosyl cobinamide phosphate + GTP + proton -> Adenosine-GDP-cobinamide + Diphosphate in the cytoplasm. Adenosyl cobinamide phosphate guanyltransferase (EC 2.7.1.156), encoded by 1001731.3.1804_35.peg. MetaNetX MNXR356.
- Adenosine-GDP-cobinamide + N1-(alpha-D-ribosyl)-5,6-dimethylbenzimidazole -> Adenosylcobalamin + GMP + proton in the cytoplasm. Adenosylcobalamin 5-phosphate synthase (EC 3.1.3.73), encoded by 1001731.3.1802_37.peg. MetaNetX MNXR81563.
- Adenosyl cobinamide + GTP -> Adenosyl cobinamide phosphate + GDP + proton in the cytoplasm. Adenosyl cobinamide kinase (GTP) (EC 2.7.1.156), encoded by HK05_RS16870. MetaNetX MNXR85460.
- S-Adenosyl-L-methionine + cobalt-precorrin 3 -> S-Adenosyl-L-homocysteine + cobalt-precorrin 4 in the cytoplasm. precorrin-3B C17-methyltransferase (EC 2.1.1.131), encoded by 1001731.3.1989_9.peg. MetaNetX MNXR68567.
- S-Adenosyl-L-methionine + Precorrin 1 <-> S-Adenosyl-L-homocysteine + dihydrosirohydrochlorin in the cytoplasm. S adenosyl L methionine precorrin 1 C methyltransferase, encoded by HK05_RS10060 or HK05_RS04060. MetaNetX MNXR6043.
- S-Adenosyl-L-methionine + Uroporphyrinogen III <-> S-Adenosyl-L-homocysteine + proton + Precorrin 1 in the cytoplasm. S adenosyl L methionine uroporphyrinogen III C methyltransferase, encoded by HK05_RS10060 or HK05_RS04060. MetaNetX MNXR5475.
- S-Adenosyl-L-methionine + dihydrosirohydrochlorin -> S-Adenosyl-L-homocysteine + proton + Precorrin 3 A in the cytoplasm. precorrin-2 C20-methyltransferase (EC 2.1.1.130), encoded by 1001731.3.1989_9.peg. MetaNetX MNXR4115.
- proton + 0.5 O2 + Precorrin 3 A -> Precorrin 3B in the cytoplasm. Cobalamin biosynthesis protein CobG (EC 1.14.13.83), encoded by 1001731.3.1991_40.peg. MetaNetX MNXR84093.
- S-Adenosyl-L-methionine + Precorrin 3B -> S-Adenosyl-L-homocysteine + 3 proton + Precorrin 4 in the cytoplasm. precorrin-3B C17-methyltransferase (EC 2.1.1.131), encoded by 1001731.3.1989_9.peg. MetaNetX MNXR4114.
- S-Adenosyl-L-methionine + Precorrin 4 -> S-Adenosyl-L-homocysteine + proton + Precorrin 5 in the cytoplasm. precorrin-4 C11-methyltransferase (EC 2.1.1.133), encoded by 1001731.3.1987.peg. MetaNetX MNXR4113.
- S-Adenosyl-L-methionine + Water + Precorrin 5 -> Acetate + S-Adenosyl-L-homocysteine + proton + Precorrin 6A in the cytoplasm. Precorrin 5 <=> Precorrin 6X (EC 2.1.1.152), encoded by 1001731.3.837.peg. MetaNetX MNXR4564.
- proton + Nicotinamide adenine dinucleotide phosphate - reduced + Precorrin 6A -> Nicotinamide adenine dinucleotide phosphate + Precorrin 6B in the cytoplasm. precorrin-6A reductase (EC 1.3.1.54), encoded by 1001731.3.1988_15.peg. MetaNetX MNXR83575.
- 2 S-Adenosyl-L-methionine + Precorrin 6B -> 2 S-Adenosyl-L-homocysteine + Carbon dioxide + 2 proton + Precorrin 8 in the cytoplasm. precorrin-6Y C5,15-methyltransferase (decarboxylating) (EC 2.1.1.132), encoded by 1001731.3.1986_21_17.peg. MetaNetX MNXR82040.
- proton + Precorrin 8 -> Hydrogenobyrinate in the cytoplasm. precorrin-8X methylmutase (EC 5.4.1.2), encoded by 1001731.3.1990_25.peg. MetaNetX MNXR83577.
- 2 ATP + 2 L-glutamine + Water + Hydrogenobyrinate -> 2 ADP + 2 L-glutamate + proton + Hydrogenobyrinate a,c diamide + Diphosphate in the cytoplasm. Hydrogenobyrinate  <=> Hydrogenobyrinate a,c diamide (EC 6.3.5.9, 6.3.5.11), encoded by 1001731.3.3210_27.peg. MetaNetX MNXR69835.
- ATP + Co2+ + Water + Hydrogenobyrinate a,c diamide -> ADP + Cob(II)yrinate a,c diamide + 3 proton + hydrogenphosphate in the cytoplasm. cobaltochelatase (EC 6.6.1.2), encoded by 1001731.3.3212_48_47.peg or 1001731.3.3212_48_47.peg. MetaNetX MNXR82024.
- 2 Cob(II)yrinate a,c diamide + Nicotinamide adenine dinucleotide - reduced -> 2 Cob(I)yrinate a,c diamide + proton + Nicotinamide adenine dinucleotide in the cytoplasm. cob(II)yrinic acid a,c-diamide reductase (EC 1.16.8.1), encoded by HK05_RS07870. MetaNetX MNXR71302.
- ATP + Cob(I)yrinate a,c diamide + proton -> Adenosyl cobyrinate diamide + triphosphate(5-) in the cytoplasm. cob(I)yrinic acid a,c-diamide adenosyltransferase (EC 2.5.1.17), encoded by 1001731.3.1369_31.peg or 1001731.3.3211_29.peg. MetaNetX MNXR82082.
- Adenosyl cobyrinate diamide + 4 ATP + 4 L-glutamine + 4 Water -> adenosyl-cobyric acid + 4 ADP + 4 L-glutamate + 4 proton + 4 hydrogenphosphate in the cytoplasm. adenosylcobyric acid synthase (glutamine-hydrolysing) (EC 6.3.5.10), encoded by 1001731.3.3218.peg. MetaNetX MNXR81554.
- adenosyl-cobyric acid + D-1-Aminopropan-2-ol O-phosphate + ATP -> Adenosyl cobinamide phosphate + ADP + proton + hydrogenphosphate in the cytoplasm. adenosylcobinamide-phosphate synthase (EC 6.3.1.10), encoded by 1001731.3.1744_33.peg. MetaNetX MNXR469.
- dihydrosirohydrochlorin + Nicotinamide adenine dinucleotide -> proton + Nicotinamide adenine dinucleotide - reduced + sirohydrochlorin in the cytoplasm. sirohydrochlorin dehydrogenase (NAD) (EC 1.3.1.76, 2.1.1.107), encoded by 1001731.3.3196_1_2.peg or 1001731.3.3196_1_2.peg or 1001731.3.4452_2.peg. MetaNetX MNXR69898.
- Fe2+ + sirohydrochlorin -> 3 proton + Siroheme in the cytoplasm. sirohydrochlorin ferrochelatase (EC 2.1.1.107, 1.3.1.76, 4.99.1.4), no gene assigned. MetaNetX MNXR69900.
- cobalt-precorrin 6 + proton + Nicotinamide adenine dinucleotide phosphate - reduced -> cobalt-dihydro-precorrin 6 + Nicotinamide adenine dinucleotide phosphate in the cytoplasm. precorrin-6A reductase (EC 1.3.1.54), encoded by 1001731.3.1988_15.peg. MetaNetX MNXR82030.
- 2 S-Adenosyl-L-methionine + cobalt-dihydro-precorrin 6 -> 2 S-Adenosyl-L-homocysteine + Carbon dioxide + cobalt-precorrin 8 + proton in the cytoplasm. precorrin-6Y C5,15-methyltransferase (decarboxylating) (EC 2.1.1.132), encoded by 1001731.3.1986_21_17.peg. MetaNetX MNXR71639.
- cobalt-precorrin 8 <-> Cobyrinate in the cytoplasm. precorrin-8X methylmutase (EC 5.4.1.2), encoded by 1001731.3.1990_25.peg. MetaNetX MNXR82041.
- 2 ATP + Cobyrinate + 2 L-glutamine + Water -> 2 ADP + Cob(II)yrinate a,c diamide + 2 L-glutamate + proton + Diphosphate in the cytoplasm. Cob(II)yrinate a,c-diamide synthase (glutamine-hydrolysing) (EC 6.3.1.-), encoded by 1001731.3.3210_27.peg. MetaNetX MNXR82083.
- 2 S-Adenosyl-L-methionine + Coproporphyrinogen III -> 2 Carbon dioxide + 2 5-Deoxyadenosine + 2 L-methionine + Protoporphyrinogen IX in the cytoplasm. Oxygen Independent coproporphyrinogen-III oxidase (EC 1.3.99.22), no gene assigned. MetaNetX MNXR1273.
- N1-(5-Phospho-alpha-D-ribosyl)-5,6-dimethylbenzimidazole + Water -> hydrogenphosphate + N1-(alpha-D-ribosyl)-5,6-dimethylbenzimidazole in the cytoplasm. alpha-ribazole 5-phosphate phosphatase (EC 3.1.3.-), no gene assigned. MetaNetX MNXR4671.
- proton + L-Threonine O-3-phosphate -> D-1-Aminopropan-2-ol O-phosphate + Carbon dioxide in the cytoplasm. threonine-phosphate decarboxylase (EC 4.1.1.81), encoded by 1001731.3.1748.peg. MetaNetX MNXR5061.